One subsystem of m9-EX_glc__D_e:10.0-EX_thr__L_e:6.67Context_Model (extrevaro/e-merlin), a genome-scale metabolic model of Escherichia coli str. K-12 substr. MG1655: 10 reactions and 17 genes.
The model file names no subsystems; reactions are grouped by the subsystem or pathway that their identifiers have in BiGG, VMH, KEGG or MetaCyc, so a group may be only a fragment of its pathway.

1. Aconitase (half-reaction A, Citrate hydro-lyase), EC 4.2.1.3
   Citrate <=> Cis-Aconitate + H2O  (cytosol)
   Genes: acnB or acnA

2. Aconitase (half-reaction B, Isocitrate hydro-lyase), EC 4.2.1.3
   Cis-Aconitate + H2O <=> Isocitrate  (cytosol)
   Genes: acnB or acnA

3. Isocitrate dehydrogenase (NADP), EC 1.1.1.42
   Isocitrate + Nicotinamide adenine dinucleotide phosphate <=> 2-Oxoglutarate + CO2 + Nicotinamide adenine dinucleotide phosphate - reduced  (cytosol)
   Genes: icd

4. Citrate lyase, EC 4.1.3.6
   Citrate => Acetate + Oxaloacetate  (cytosol)
   Genes: citX and citF and citE and citD

5. Malate dehydrogenase, EC 1.1.1.299, 1.1.1.37
   L-Malate + Nicotinamide adenine dinucleotide <=> H+ + Nicotinamide adenine dinucleotide - reduced + Oxaloacetate  (cytosol)
   Genes: mdh

6. Malate oxidase, EC 1.1.5.4
   L-Malate + O2 <=> Hydrogen peroxide + Oxaloacetate  (cytosol)

7. Fumarate reductase
   Fumarate + Menaquinol 8 => Menaquinone 8 + Succinate  (cytosol)
   Genes: frdD and frdC and frdB and frdA

8. Succinyl-CoA synthetase (ADP-forming), EC 6.2.1.5
   ATP C10H12N5O13P3 + Coenzyme A + Succinate <=> ADP C10H12N5O10P2 + Phosphate + Succinyl-CoA  (cytosol)
   Genes: sucC and sucD

9. Fumarate reductase, EC 1.3.99.1
   2-Demethylmenaquinol 8 + Fumarate => 2-Demethylmenaquinone 8 + Succinate  (cytosol)
   Genes: frdD and frdC and frdB and frdA

10. Fumarase, EC 4.2.1.2
   Fumarate + H2O <=> L-Malate  (cytosol)
   Genes: fumC or fumA or fumB

Genes: acnB, acnA, citX, citF, citE, citD, frdD, frdC, frdB, frdA, fumC, fumA, fumB, icd, mdh, sucC, sucD

Subsystem: Citric Acid Cycle